Primary bile acid biosynthesis in Lacticaseibacillus casei CRF28
Subsystem of Lactobacillus casei CRF28 (Tjmoutinho/Lactobacillus), a genome-scale metabolic model of Lacticaseibacillus casei CRF28. It holds 6 reactions and 3 genes.
The model file names no subsystems; reactions are grouped by the subsystem or pathway that their identifiers have in BiGG, VMH, KEGG or MetaCyc, so a group may be only a fragment of its pathway.

1. chenodeoxycholoyltaurine amidohydrolase (rxn02796_c), EC 3.5.1.24, 3.5.1.74
   H2O + Taurochenodeoxycholate <-> Taurine + Chenodiol  (cytosol)
   Genes: 1051654_._3_._peg_._2075 or 1051654_._3_._peg_._280

2. Taurocholate amidohydrolase (rxn02015_c), EC 3.5.1.24
   H2O + Taurocholate <-> Taurine + Cholate  (cytosol)
   Genes: 1051654_._3_._peg_._2075 or 1051654_._3_._peg_._280

3. Glycocholate amidohydrolase (rxn04068_c), EC 3.5.1.24
   H2O + Glycocholate <-> Glycine + Cholate  (cytosol)
   Genes: 1051654_._3_._peg_._2075 or 1051654_._3_._peg_._280

4. Glycochenodeoxycholate amidohydrolase (rxn02795_c), EC 3.5.1.24
   H2O + Glycochenodeoxycholate <-> Glycine + Chenodiol  (cytosol)
   Genes: 1051654_._3_._peg_._2075 or 1051654_._3_._peg_._280

5. 3alpha,7alpha,12alpha-trihydroxy-5beta-cholanoyl-CoA:propanoyl-CoA C-acyltransferase (rxn02639_c), EC 2.3.1.176
   Propionyl-CoA + Choloyl-CoA <-> CoA + 3alpha,7alpha,12alpha-Trihydroxy-5beta-24-oxocholestanoyl-CoA  (cytosol)
   Genes: 1051654_._3_._peg_._3045

6. Propanoyl-CoA:acetyl-CoA C-acyltransferase (rxn14138_c), EC 2.3.1.176
   Propionyl-CoA + Chenodeoxycholoyl-CoA <-> CoA + 3alpha,7alpha-Dihydroxy-5beta-24-oxocholestanoyl-CoA  (cytosol)
   Genes: 1051654_._3_._peg_._3045